One subsystem of AGORA 1.03 Acinetobacter calcoaceticus PHEA-2, a genome-scale metabolic model of Acinetobacter calcoaceticus PHEA-2: 18 reactions and 6 genes.

reaction | equation | compartment | EC | gene rule | PMID
Hydrolysis of L-alanyl-L-aspartate | L-alanyl-L-aspartate + H2O ⇌ L-alanine + L-aspartate(1-) | cytosol | - | (g.3519.peg.332 or g.3519.peg.763) or g.3519.peg.2824 or (g.3519.peg.63 or g.3519.peg.706) or g.3519.peg.601 | -
Hydrolysis of L-alanyl-L-glutamine | L-alanyl-L-glutamine + H2O ⇌ L-alanine + L-glutamine | cytosol | - | (g.3519.peg.332 or g.3519.peg.763) or g.3519.peg.2824 or (g.3519.peg.63 or g.3519.peg.706) or g.3519.peg.601 | -
Hydrolysis of L-alanyl-L-glutamate | L-alanyl-L-glutamate + H2O ⇌ L-alanine + L-glutamate(1-) | cytosol | - | (g.3519.peg.332 or g.3519.peg.763) or g.3519.peg.2824 or (g.3519.peg.63 or g.3519.peg.706) or g.3519.peg.601 | -
Hydrolysis of L-alanylglycine | L-alanylglycine + H2O ⇌ L-alanine + Glycine | cytosol | - | (g.3519.peg.763 or g.3519.peg.332) or g.3519.peg.2824 or (g.3519.peg.706 or g.3519.peg.63) or g.3519.peg.601 | -
Hydrolysis of L-alanyl-L-histidine | L-alanyl-L-histidine + H2O ⇌ L-alanine + L-histidine | cytosol | - | (g.3519.peg.763 or g.3519.peg.332) or g.3519.peg.2824 or (g.3519.peg.706 or g.3519.peg.63) or g.3519.peg.601 | -
Hydrolysis of L-alanyl-L-leucine | L-alanyl-L-leucine + H2O ⇌ L-alanine + L-leucine | cytosol | - | (g.3519.peg.763 or g.3519.peg.332) or g.3519.peg.2824 or (g.3519.peg.63 or g.3519.peg.706) or g.3519.peg.601 | -
Hydrolysis of L-alanyl-L-threonine | L-alanyl-L-threonine + H2O ⇌ L-alanine + L-threonine | cytosol | - | (g.3519.peg.332 or g.3519.peg.763) or g.3519.peg.2824 or (g.3519.peg.63 or g.3519.peg.706) or g.3519.peg.601 | -
Hydrolysis of L-methionyl-L-alanine | H2O + L-methionyl-L-alanine ⇌ L-alanine + L-methionine | cytosol | - | (g.3519.peg.332 or g.3519.peg.763) or g.3519.peg.2824 or (g.3519.peg.63 or g.3519.peg.706) or g.3519.peg.601 | -
Hydrolysis of Glycyl-L-methionine | Glycyl-L-methionine + H2O ⇌ Glycine + L-methionine | cytosol | - | (g.3519.peg.763 or g.3519.peg.332) or g.3519.peg.2824 or (g.3519.peg.63 or g.3519.peg.706) or g.3519.peg.601 | -
Hydrolysis of Glycyl-L-asparagine | Glycyl-L-asparagine + H2O ⇌ L-asparagine + Glycine | cytosol | - | (g.3519.peg.763 or g.3519.peg.332) or g.3519.peg.2824 or (g.3519.peg.63 or g.3519.peg.706) or g.3519.peg.601 | -
Hydrolysis of Glycyl-L-aspartate | Glycyl-L-aspartate + H2O ⇌ L-aspartate(1-) + Glycine | cytosol | - | (g.3519.peg.763 or g.3519.peg.332) or g.3519.peg.2824 or (g.3519.peg.63 or g.3519.peg.706) or g.3519.peg.601 | -
Hydrolysis of Glycyl-L-glutamine | Glycyl-L-glutamine + H2O ⇌ L-glutamine + Glycine | cytosol | - | (g.3519.peg.763 or g.3519.peg.332) or g.3519.peg.2824 or (g.3519.peg.706 or g.3519.peg.63) or g.3519.peg.601 | -
Hydrolysis of Glycyl-L-glutamate | Glycyl-L-glutamate + H2O ⇌ L-glutamate(1-) + Glycine | cytosol | - | (g.3519.peg.763 or g.3519.peg.332) or g.3519.peg.2824 or (g.3519.peg.63 or g.3519.peg.706) or g.3519.peg.601 | -
Hydrolysis of Glycylleucine | Glycylleucine + H2O ⇌ Glycine + L-leucine | cytosol | 3.4.11.2 | (g.3519.peg.763 or g.3519.peg.332) or g.3519.peg.2824 or (g.3519.peg.706 or g.3519.peg.63) or g.3519.peg.601 | -
Hydrolysis of Glycylphenylalanine | Glycylphenylalanine + H2O ⇌ Glycine + L-phenylalanine | cytosol | 3.4.11.2, 3.4.13 | (g.3519.peg.763 or g.3519.peg.332) or g.3519.peg.2824 or (g.3519.peg.706 or g.3519.peg.63) or g.3519.peg.601 | -
Hydrolysis of Prolylglycine | Glycylproline + H2O ⇌ Glycine + L-proline | cytosol | 3.4.13.18 | (g.3519.peg.763 or g.3519.peg.332) or g.3519.peg.2824 or (g.3519.peg.63 or g.3519.peg.706) or g.3519.peg.601 | -
Hydrolysis of Glycyl-L-tyrosine | Glycyl-L-tyrosine + H2O ⇌ Glycine + L-tyrosine | cytosol | - | (g.3519.peg.763 or g.3519.peg.332) or g.3519.peg.2824 or (g.3519.peg.63 or g.3519.peg.706) or g.3519.peg.601 | -
Gly-Cys aminopeptidase | Gly-Cys + H2O → L-cysteine + Glycine | cytosol | - | (g.3519.peg.763 or g.3519.peg.332) or g.3519.peg.2824 or (g.3519.peg.63 or g.3519.peg.706) or g.3519.peg.601 | -

Subsystem: Peptide metabolism